One subsystem of Lactobacillus apodemi DSM 16634 = JCM 16172 (Tjmoutinho/Lactobacillus), a genome-scale metabolic model of Ligilactobacillus apodemi DSM 16634 = JCM 16172: 6 reactions and 3 genes.
The model file names no subsystems; reactions are grouped by the subsystem or pathway that their identifiers have in BiGG, VMH, KEGG or MetaCyc, so a group may be only a fragment of its pathway.

reaction | equation | compartment | EC | gene rule | PMID
chenodeoxycholoyltaurine amidohydrolase | H2O + Taurochenodeoxycholate <=> Taurine + Chenodiol | cytosol | 3.5.1.24, 3.5.1.74 | 1423724_._4_._peg_._1396 or 1423724_._4_._peg_._667 | -
Taurocholate amidohydrolase | H2O + Taurocholate <=> Taurine + Cholate | cytosol | 3.5.1.24 | 1423724_._4_._peg_._1396 or 1423724_._4_._peg_._667 | -
Glycocholate amidohydrolase | H2O + Glycocholate <=> Glycine + Cholate | cytosol | 3.5.1.24 | 1423724_._4_._peg_._1396 or 1423724_._4_._peg_._667 | -
Glycochenodeoxycholate amidohydrolase | H2O + Glycochenodeoxycholate <=> Glycine + Chenodiol | cytosol | 3.5.1.24 | 1423724_._4_._peg_._1396 or 1423724_._4_._peg_._667 | -
3alpha,7alpha,12alpha-trihydroxy-5beta-cholanoyl-CoA:propanoyl-CoA C-acyltransferase | Propionyl-CoA + Choloyl-CoA <=> CoA + 3alpha,7alpha,12alpha-Trihydroxy-5beta-24-oxocholestanoyl-CoA | cytosol | 2.3.1.176 | 1423724_._4_._peg_._83 | -
Propanoyl-CoA:acetyl-CoA C-acyltransferase | Propionyl-CoA + Chenodeoxycholoyl-CoA <=> CoA + 3alpha,7alpha-Dihydroxy-5beta-24-oxocholestanoyl-CoA | cytosol | 2.3.1.176 | 1423724_._4_._peg_._83 | -

Subsystem: Primary bile acid biosynthesis